One subsystem of 32022.895 (emmamglass/Bacterial_Pathogens_GENRE_Database), a genome-scale metabolic model of Campylobacter jejuni subsp. jejuni: 10 reactions and 20 genes.
The model file names no subsystems; reactions are grouped by the subsystem or pathway that their identifiers have in BiGG, VMH, KEGG or MetaCyc, so a group may be only a fragment of its pathway.
Identifiers like ccoi:YSU_00810 are KEGG genes, often of other species, which seem to stand in for this genome's matching genes.

- Selenate + ATP <-> Adenylylselenate + PPi in the cytosol. ATP:selenate adenylyltransferase (EC 2.7.7.4), encoded by ccoi:YSU_00810 or cjy:QZ67_01734 or ant:Arnit_3091 or brk:CWS35_01960 or ahu:A6A40_03165 or cad:Curi_c25190 or pmob:HG718_01310 or bju:BJ6T_83700 or rpe:RPE_1761.
- 3 NADPH + 4 H+ + Selenite <-> 3 H2O + 3 NADP + Selenide in the cytosol. Hydrogen selenide:NADP+ oxidoreductase (EC 1.8.1.-, 1.8.1.9), encoded by cje:Cj0559 or tsm:ASU32_13775 or cje:Cj0146c.
- Selenocysteine + AH2 <-> L-Alanine + Selenide + A in the cytosol. CHLREDRAFT_179884 aminotransferase-like protein [SP:A8JGE3_CHLRE] (EC 4.4.1.16), encoded by hor:Hore_20010.
- H2O + ATP + Selenide <-> Phosphate + AMP + H+ + Selenophosphate in the cytosol. Selenide,Water Dikinase (EC 2.7.9.3), encoded by cjr:CJE1677.
- Selenophosphate + L-Seryl-tRNA(Sec) <-> L-Selenocysteinyl-tRNA(Sec) + Phosphate + 2 H+ in the cytosol. Selenocysteine synthase (EC 2.9.1.1), encoded by cjy:QZ67_01514.
- Methylselenic acid + 2 NADPH + 3 H+ <-> Methaneselenol + 2 H2O + 2 NADP in the cytosol. methaneselenol:NADP+ oxidoreductase (EC 1.8.1.9), encoded by cje:Cj0559 or tsm:ASU32_13775 or cje:Cj0146c.
- Selenomethionine + H2O <-> Methaneselenol + NH3 + 2-Oxobutyrate in the cytosol. Selenomethionine methanethiol-lyase (deaminating) (EC 4.4.1.1, 4.4.1.11), encoded by cbi:CLJ_B0032.
- Selenocystathionine + H2O <-> NH3 + Pyruvate + Selenohomocysteine in the cytosol. Selenocystathionine L-homocysteine-lyase (deaminating) (EC 4.4.1.8), encoded by cjj:CJJ81176_1392.
- 5-Methyltetrahydropteroyltri-L-glutamate + Selenohomocysteine <-> Tetrahydropteroyltri-L-glutamate + Selenomethionine in the cytosol. 5-methyltetrahydropteroyltri-L-glutamate:L-selenohomocysteine Se-methyltransferase (EC 2.1.1.13, 2.1.1.14), encoded by daa:AKL17_2636 or cjej:N564_01164.
- ATP + 2 H+ + Selenomethionine + tRNA(Met) <-> Selenomethionyl-tRNA(Met) + PPi + AMP in the cytosol. Selenomethionine:tRNAMet ligase (AMP-forming) (EC 6.1.1.10), encoded by cje:Cj0838c.

Subsystem: Selenocompound metabolism